Lactobacillus fermentum strain 90 TC-4 (Tjmoutinho/Lactobacillus): Phenylalanine metabolism
Organism: Limosilactobacillus fermentum
4 reactions and 5 genes.
The model file names no subsystems; reactions are grouped by the subsystem or pathway that their identifiers have in BiGG, VMH, KEGG or MetaCyc, so a group may be only a fragment of its pathway.

1. 2-phenylacetamide amidohydrolase (rxn01843_c), EC 3.5.1.4
   H2O + H+ + 2-Phenylacetamide ⇌ NH3 + PACT  (cytosol)
   Genes: 1613__SBML_DOT*SBML_DOT__peg_._1922

2. acetaldehyde:NAD+ oxidoreductase (CoA-acetylating) (rxn00171_c), EC 1.2.1.10
   NAD + CoA + Acetaldehyde ⇌ NADH + Acetyl-CoA + H+  (cytosol)
   Genes: 1613__SBML_DOT*SBML_DOT__peg_._1857

3. (S)-3-hydroxyacyl-CoA:NAD+ oxidoreductase (rxn04750_c), EC 1.1.1.157, 1.1.1.35
   NAD + 4 H+ + (3S)-3-Hydroxyadipyl-CoA ⇌ NADH + 3-Oxoadipyl-CoA  (cytosol)
   Genes: 1613__SBML_DOT*SBML_DOT__peg_._1745 or 1613__SBML_DOT*SBML_DOT__peg_._1745

4. L-Phenylalanine:2-oxoglutarate aminotransferase (rxn00493_c), EC 2.6.1.1, 2.6.1.5, 2.6.1.57
   2-Oxoglutarate + L-Phenylalanine ⇌ L-Glutamate + Phenylpyruvate  (cytosol)
   Genes: 1613__SBML_DOT*SBML_DOT__peg_._893 or 1613__SBML_DOT*SBML_DOT__peg_._80

Genes: 1613__SBML_DOT*SBML_DOT__peg_._1922, 1613__SBML_DOT*SBML_DOT__peg_._1857, 1613__SBML_DOT*SBML_DOT__peg_._1745, 1613__SBML_DOT*SBML_DOT__peg_._893, 1613__SBML_DOT*SBML_DOT__peg_._80